Fructose and mannose metabolism in Helicobacter pylori GAM264Ai
Subsystem of AGORA2 Helicobacter pylori GAM264Ai, a genome-scale metabolic model of Helicobacter pylori GAM264Ai, version 2.01. It holds 10 reactions and 12 genes.
Reactions are grouped by the subsystem they have in other AGORA2 strains.

1. Fructose-2, 6-Bisphosphate 2-Phosphatase, EC 3.1.3.46
   beta-D-fructofuranose 2,6-bisphosphate(4-) + H2O → D-Fructose 6-phosphate + phosphate  (cytoplasm)
   Genes: WP_001956906.1
   KEGG R02731; MetaNetX MNXR99466

2. Mannose-6-Phosphate Isomerase, EC 5.3.1.8
   D-Mannose 6-phosphate ⇌ D-Fructose 6-phosphate  (cytoplasm)
   Genes: HMPREF1420_RS07425
   KEGG R01819; MetaNetX MNXR101382

3. Mannose-1-Phosphate Guanylyltransferase (GDP), EC 2.7.7.22
   GDP + H+ + D-Mannose 1-phosphate → GDP-alpha-D-mannose(2-) + phosphate  (cytoplasm)
   Genes: HMPREF1420_RS07425 or HMPREF1420_RS07425
   Rhea 12908; KEGG R00883; MetaNetX MNXR101376

4. GDP-D-Mannose Dehydratase, EC 4.2.1.47
   GDP-alpha-D-mannose(2-) → GDP-4-dehydro-6-deoxy-alpha-D-mannose(2-) + H2O  (cytoplasm)
   Genes: WP_001957213.1 or HMPREF1420_RS07430
   Rhea 23823; KEGG R00888; MetaNetX MNXR100377

5. GDP-L-Fucose Synthase, EC 1.1.1.271
   GDP-4-dehydro-6-deoxy-alpha-D-mannose(2-) + H+ + NADPH → GDP-L-fucose(2-) + NADP+  (cytoplasm)
   Genes: HMPREF1420_RS07435
   Rhea 18888; KEGG R05692; MetaNetX MNXR100108

6. Phosphomannomutase, EC 5.4.2.8
   D-Mannose 1-phosphate ⇌ D-Mannose 6-phosphate  (cytoplasm)
   Genes: HMPREF1420_RS08765
   Rhea 11143; KEGG R01818; MetaNetX MNXR101729

7. salicylaldehyde:NAD+ oxidoreductase
   H2O + NAD+ + Salicylaldehyde ⇌ 2 H+ + NADH + Salicylic acid, o-Hydroxybenzoic acid  (cytoplasm)
   Genes: WP_001957547.1 or HMPREF1420_RS09785

8. xylose isomerase, EC 5.3.1.5
   D-glucose ⇌ D-Fructose  (cytoplasm)
   Genes: HMPREF1420_RS06590 or WP_000957620.1
   MetaNetX MNXR93649

9. Ketohexokinase, EC 2.7.1.3
   ATP + D-Fructose → ADP + D-Fructose 1-phosphate + H+  (cytoplasm)
   Genes: WP_001956888.1
   Rhea 18148; KEGG R00866; MetaNetX MNXR100936

10. D-Fructose 1-Phosphate D-Glyceraldehyde-3-Phosphate-Lyase, EC 4.1.2.13
   D-Fructose 1-phosphate ⇌ Dihydroxyacetone phosphate + D-Glyceraldehyde  (cytoplasm)
   Genes: HMPREF1420_RS10065
   Rhea 30854; KEGG R02568; MetaNetX MNXR99460